Organism: Saccharomyces cerevisiae
Category: Metabolic

## Summary
The biosynthesis of cardiolipin (CL) begins in the endoplasmic reticulum. Glycerone phosphate interacts with an NADPH resulting in the release of NADP and glycerol 3-phosphate. Glycerol 3-phosphate reacts with glycerol-3-phosphate O-acyltransferase resulting in the release of 1-acyl-sn-glycerol 3-phosphate (lysophosphatidic acid or LysoPA). The resulting compound reacts with an acyl-CoA via lysophosphatidate acyltransferase, resulting in the release of a phosphatidic acid (PA or 1,2-diacyl-sn-glycerol 3-phosphate). Phosphatidic acid is transported to the mitochondrial outer membrane. Once in, it gets transported into the mitochondrial inner membrane. The phosphatidic acid reacts with cytidine triphosphate through a phosphatidate cytidyltransferase resulting in the release of a CDP-diacylglycerol (CDP-DG). The resulting compound reacts with a glycerol 3-phosphate through a CDP-diacylglycerol-glycerol-3-phosphate 3-phosphatidyltransferase resulting in the release of cytidine monophosphate and phosphatidylglycerophosphate (PGP). PGP reacts with phosphatidylglycerophosphatase GEP4 resulting in the release of phosphatidylglycerol (PG). PG reacts with a CDP-DG through a cardiolipin synthase resulting in the release of CL and cytidine monophosphate. Cardiolipin remodelling begins with the removal of an acyl chain to form 1-monolysocardiolipin (1-MLCL) via the lipase Cld1p. This is followed by the enzyme Taz1p transferring an acyl chain from a phospholipid (e.g. phosphatidylcholine) to reform cardiolipin.

## Steps
1. Hydrogen Ion + Glycerone phosphate + NADPH => NADP + Glycerol 3-phosphate
2. (2E)-Hexadecenoyl-CoA + Glycerol 3-phosphate => Coenzyme A + 1-palmitoylglycerol 3-phosphate; catalysed by Glycerol-3-phosphate O-acyltransferase (GPT2, SCT1)
3. Palmityl-CoA + 1-palmitoylglycerol 3-phosphate => Coenzyme A + PA(12:0/15:0); catalysed by oleoyl-CoA: lysophosphatidate acyltransferase (LOA1, ALE1, TGL4, SLC1, TGL5)
4. Transport: PA(12:0/15:0) [Mitochondrial Outer Membrane] => PA(12:0/15:0) [Inner Membrane]; transporter: Ups1/Mdm35p heterodimer (UPS1, MDM35)
5. Transport: PA(12:0/15:0) [Endoplasmic Reticulum] => PA(12:0/15:0) [Mitochondrial Outer Membrane]; transporter: ERMES COMPLEX (MMM1, MDM12, MDM10, MDM34)
6. Cytidine triphosphate + Hydrogen Ion + PA(12:0/15:0) => CDP-DG(12:0/15:0) + Pyrophosphate; catalysed by Phosphatidate cytidylyltransferase (CDS1, TAM41); EC 2.7.7.41
7. CDP-DG(12:0/15:0) + Glycerol 3-phosphate => Cytidine monophosphate + PGP(16:0/16:0) + Hydrogen Ion; catalysed by CDP-diacylglycerol--glycerol-3-phosphate 3-phosphatidyltransferase (PGS1); EC 2.7.8.5
8. Water + PGP(16:0/16:0) => PG(16:0/16:0) + Phosphate; catalysed by Phosphatidylglycerophosphatase GEP4, mitochondrial (GEP4); EC 3.1.3.27
9. CDP-DG(15:1(9Z)/26:1(11Z)) + PG(16:0/16:0) => Cytidine monophosphate + CL(12:0/15:0/15:1(9Z)/26:1(11Z)) + Hydrogen Ion; catalysed by Cardiolipin synthase (CMP-forming) (CRD1); EC 2.7.8.41
10. CL(12:0/15:0/15:1(9Z)/26:1(11Z)) => CL(12:0/15:0/15:1(9Z)/26:1(11Z)) (the change is not specified)
11. CL(12:0/15:0/15:1(9Z)/26:1(11Z)) => 1-MLCL(0:0/12:0/15:0/15:1(9Z)); catalysed by lipase Cldp1 (CENPK1137D_3078)
12. 1-MLCL(0:0/12:0/15:0/15:1(9Z)) => 2-MLCL(12:0/15:0/15:1(9Z)/0:0)
13. 2-MLCL(12:0/15:0/15:1(9Z)/0:0) => 2-MLCL(12:0/15:0/15:1(9Z)/0:0) (the change is not specified)
14. 2-MLCL(12:0/15:0/15:1(9Z)/0:0) => CL(12:0/15:0/15:1(9Z)/26:1(11Z)); catalysed by transacylase Taz1p (CENPK1137D_1833)

## Proteins
Glycerol-3-phosphate O-acyltransferase 2 (GPT2, P36148); Glycerol-3-phosphate O-acyltransferase 1 (SCT1, P32784); acyl-CoA:lyso-phospholipid acyltransferase (ALE1, Q08548); Probable 1-acyl-sn-glycerol-3-phosphate acyltransferase (SLC1, P33333); Lipase 4 (TGL4, P36165); Lysophosphatidic acid:oleoyl-CoA acyltransferase 1 (LOA1, Q06508); Lipase 5 (TGL5, Q12043); CDP-diacylglycerol--glycerol-3-phosphate 3-phosphatidyltransferase (PGS1, P25578); Phosphatidate cytidylyltransferase, mitochondrial (TAM41, P53230); Phosphatidylglycerophosphatase GEP4, mitochondrial (GEP4, P38812); Protein UPS1, mitochondrial (UPS1, Q05776); Mitochondrial distribution and morphology protein 34 (MDM34, P53083); Phosphatidate cytidylyltransferase (CDS1, P38221); Mitochondrial distribution and morphology protein 35 (MDM35, O60200); Maintenance of mitochondrial morphology protein 1 (MMM1, P41800); Mitochondrial distribution and morphology protein 10 (MDM10, P18409); Mitochondrial distribution and morphology protein 12 (MDM12, Q92328); Cardiolipin synthase (CMP-forming) (CRD1, Q07560); lipase Cldp1 (CENPK1137D_3078, N1P9W4); transacylase Taz1p (CENPK1137D_1833, N1NWI7)

## Metabolites
(2E)-Hexadecenoyl-CoA; 1-MLCL(0:0/12:0/15:0/15:1(9Z)); 1-palmitoylglycerol 3-phosphate; 2-MLCL(12:0/15:0/15:1(9Z)/0:0); CDP-DG(12:0/15:0); CDP-DG(15:1(9Z)/26:1(11Z)); CL(12:0/15:0/15:1(9Z)/26:1(11Z)); Coenzyme A; Cytidine monophosphate; Cytidine triphosphate; Glycerol 3-phosphate; Glycerone phosphate; Hydrogen Ion; NADP; NADPH; PA(12:0/15:0); PG(16:0/16:0); PGP(16:0/16:0); Palmityl-CoA; Phosphate; Pyrophosphate; Water

Pathway: Cardiolipin Biosynthesis CL(12:0/15:0/15:1(9Z)/26:1(11Z)) (SMP0006056, PW006854)